# Cardiolipin Biosynthesis CL(16:1(11Z)/16:1(9Z)/16:1(11Z)/24:0) (SMP0011833, PW012691)

Organism: Saccharomyces cerevisiae
Category: Metabolite Pathway / Metabolic

## Steps
1. Hydrogen Ion + Glycerone phosphate + NADPH => NADP + Glycerol 3-phosphate
2. (2E)-Hexadecenoyl-CoA + Glycerol 3-phosphate => Coenzyme A + 1-palmitoylglycerol 3-phosphate; catalyst: Glycerol-3-phosphate O-acyltransferase (GPT2, SCT1)
3. Palmityl-CoA + 1-palmitoylglycerol 3-phosphate => Coenzyme A + PA(16:1(11Z)/16:1(9Z)); catalyst: oleoyl-CoA: lysophosphatidate acyltransferase (LOA1, ALE1, TGL4, SLC1, TGL5)
4. Transport: PA(16:1(11Z)/16:1(9Z)) [Endoplasmic Reticulum] => PA(16:1(11Z)/16:1(9Z)) [Mitochondrial Outer Membrane]; transporter: ERMES COMPLEX (MMM1, MDM12, MDM10, MDM34)
5. Transport: PA(16:1(11Z)/16:1(9Z)) [Mitochondrial Outer Membrane] => PA(16:1(11Z)/16:1(9Z)) [Inner Membrane]; transporter: Ups1/Mdm35p heterodimer (UPS1, MDM35)
6. Cytidine triphosphate + Hydrogen Ion + PA(16:1(11Z)/16:1(9Z)) => CDP-DG(16:1(11Z)/16:1(9Z)) + Pyrophosphate; catalyst: Phosphatidate cytidylyltransferase (CDS1, TAM41); EC 2.7.7.41
7. CDP-DG(16:1(11Z)/16:1(9Z)) + Glycerol 3-phosphate => Cytidine monophosphate + Hydrogen Ion + PGP(16:1(11Z)/16:1(9Z)); catalyst: CDP-diacylglycerol--glycerol-3-phosphate 3-phosphatidyltransferase (PGS1); EC 2.7.8.5
8. Water + PGP(16:1(11Z)/16:1(9Z)) => PG(16:1(11Z)/16:1(9Z)) + Phosphate; catalyst: Phosphatidylglycerophosphatase GEP4, mitochondrial (GEP4); EC 3.1.3.27
9. CDP-DG(16:1(11Z)/24:0) + PG(16:1(11Z)/16:1(9Z)) => Cytidine monophosphate + Hydrogen Ion + CL(16:1(11Z)/16:1(9Z)/16:1(11Z)/24:0); catalyst: Cardiolipin synthase (CMP-forming) (CRD1); EC 2.7.8.41
10. CL(16:1(11Z)/16:1(9Z)/16:1(11Z)/24:0) => CL(16:1(11Z)/16:1(9Z)/16:1(11Z)/24:0) (the change is not specified)
11. CL(16:1(11Z)/16:1(9Z)/16:1(11Z)/24:0) => 1-MLCL(0:0/16:0/16:0/16:0); catalyst: lipase Cldp1 (CENPK1137D_3078)
12. 1-MLCL(0:0/16:0/16:0/16:0) => 2-MLCL(16:0/16:0/16:0/0:0)
13. 2-MLCL(16:0/16:0/16:0/0:0) => 2-MLCL(16:0/16:0/16:0/0:0) (the change is not specified)
14. 2-MLCL(16:0/16:0/16:0/0:0) => CL(16:1(11Z)/16:1(9Z)/16:1(11Z)/24:0); catalyst: transacylase Taz1p (CENPK1137D_1833)

## Proteins
Glycerol-3-phosphate O-acyltransferase 2 (GPT2, P36148); Glycerol-3-phosphate O-acyltransferase 1 (SCT1, P32784); acyl-CoA:lyso-phospholipid acyltransferase (ALE1, Q08548); Probable 1-acyl-sn-glycerol-3-phosphate acyltransferase (SLC1, P33333); Lipase 4 (TGL4, P36165); Lysophosphatidic acid:oleoyl-CoA acyltransferase 1 (LOA1, Q06508); Lipase 5 (TGL5, Q12043); CDP-diacylglycerol--glycerol-3-phosphate 3-phosphatidyltransferase (PGS1, P25578); Phosphatidate cytidylyltransferase, mitochondrial (TAM41, P53230); Phosphatidylglycerophosphatase GEP4, mitochondrial (GEP4, P38812); Protein UPS1, mitochondrial (UPS1, Q05776); Mitochondrial distribution and morphology protein 34 (MDM34, P53083); Phosphatidate cytidylyltransferase (CDS1, P38221); Mitochondrial distribution and morphology protein 35 (MDM35, O60200); Maintenance of mitochondrial morphology protein 1 (MMM1, P41800); Mitochondrial distribution and morphology protein 10 (MDM10, P18409); Mitochondrial distribution and morphology protein 12 (MDM12, Q92328); Cardiolipin synthase (CMP-forming) (CRD1, Q07560); lipase Cldp1 (CENPK1137D_3078, N1P9W4); transacylase Taz1p (CENPK1137D_1833, N1NWI7)

## Metabolites
(2E)-Hexadecenoyl-CoA; 1-MLCL(0:0/16:0/16:0/16:0); 1-palmitoylglycerol 3-phosphate; 2-MLCL(16:0/16:0/16:0/0:0); CDP-DG(16:1(11Z)/16:1(9Z)); CDP-DG(16:1(11Z)/24:0); CL(16:1(11Z)/16:1(9Z)/16:1(11Z)/24:0); Coenzyme A; Cytidine monophosphate; Cytidine triphosphate; Glycerol 3-phosphate; Glycerone phosphate; Hydrogen Ion; NADP; NADPH; PA(16:1(11Z)/16:1(9Z)); PG(16:1(11Z)/16:1(9Z)); PGP(16:1(11Z)/16:1(9Z)); Palmityl-CoA; Phosphate; Pyrophosphate; Water

## Summary
The biosynthesis of cardiolipin (CL) begins in the endoplasmic reticulum. Glycerone phosphate interacts with an NADPH resulting in the release of NADP and glycerol 3-phosphate. Glycerol 3-phosphate reacts with glycerol-3-phosphate O-acyltransferase resulting in the release of 1-acyl-sn-glycerol 3-phosphate (lysophosphatidic acid or LysoPA). The resulting compound reacts with an acyl-CoA via lysophosphatidate acyltransferase, resulting in the release of a phosphatidic acid (PA or 1,2-diacyl-sn-glycerol 3-phosphate). Phosphatidic acid is transported to the mitochondrial outer membrane. Once in, it gets transported into the mitochondrial inner membrane. The phosphatidic acid reacts with cytidine triphosphate through a phosphatidate cytidyltransferase resulting in the release of a CDP-diacylglycerol (CDP-DG). The resulting compound reacts with a glycerol 3-phosphate through a CDP-diacylglycerol-glycerol-3-phosphate 3-phosphatidyltransferase resulting in the release of cytidine monophosphate and phosphatidylglycerophosphate (PGP). PGP reacts with phosphatidylglycerophosphatase GEP4 resulting in the release of phosphatidylglycerol (PG). PG reacts with a CDP-DG through a cardiolipin synthase resulting in the release of CL and cytidine monophosphate. Cardiolipin remodelling begins with the removal of an acyl chain to form 1-monolysocardiolipin (1-MLCL) via the lipase Cld1p. This is followed by the enzyme Taz1p transferring an acyl chain from a phospholipid (e.g. phosphatidylcholine) to reform cardiolipin.

## References
PMID 24184646, PMID 8196651, PMID 7961476, PMID 15210723, PMID 7476212, PMID 8789261, PMID 9169874, PMID 11544256, PMID 8196765, PMID 24374639, PMID 7608137, PMID 1332308, PMID 8972579